Gut microbiome atlas model msp_1052: Nitrogen metabolism
Organism: Bacteroidales bacterium 52 46 (metagenomic species pangenome msp_1052)
4 reactions.
The model file names no subsystems; reactions are grouped by the subsystem or pathway that their identifiers have in BiGG, VMH, KEGG or MetaCyc, so a group may be only a fragment of its pathway.

reaction | equation | compartment | EC | gene rule | PMID
Carbonic acid hydro-lyase | H+ + H2CO3 <-> H2O + CO2 | cytosol | 4.2.1.1 | - | -
Ammonia:(acceptor) oxidoreductase | NADH + 2 H+ + Hydroxylamine -> H2O + NAD + NH3 | cytosol | 1.7.1.10, 1.7.99.1 | - | -
Nitrile aminohydrolase | 2 H2O + R-CN <-> NH3 + Carboxylic acid | cytosol | 3.5.5.1, 3.5.5.2, 3.5.5.5, 3.5.5.7 | - | -
ATP:carbamate phosphotransferase | ADP + Carbamoylphosphate -> ATP + H+ + Carbamate | cytosol | 2.7.2.2 | - | -